Folate Metabolism in Escherichia coli str. K-12 substr. MG1655
Subsystem of ijo1366_reduced (dmccloskey/SBaaS), a genome-scale metabolic model of Escherichia coli str. K-12 substr. MG1655. It holds 11 reactions and 10 genes.

- Glycolaldehyde + NAD+ + H2O -> NADH + Glycolate + 2 H+ in the cytoplasm. Glycolaldehyde dehydrogenase (EC 1.2.1.21), encoded by aldA [b1415].
- 5-Formyltetrahydrofolate + H+ -> 5,10-Methenyltetrahydrofolate + H2O in the cytoplasm. Aminomethyltransferase (EC 2.1.2.10), encoded by fau [b2912].
- 5,10-Methenyltetrahydrofolate + H2O -> 10-Formyltetrahydrofolate + H+ in the cytoplasm. methenyltetrahydrofolate cyclohydrolase (EC 1.5.1.15, 3.5.4.9), encoded by folD [b0529].
- 10-Formyltetrahydrofolate + H2O -> 5,6,7,8-Tetrahydrofolate + Formate + H+ in the cytoplasm. formyltetrahydrofolate deformylase (EC 3.5.1.10), encoded by purU [b1232].
- 5,6,7,8-Tetrahydrofolate + ATP + Formate -> 10-Formyltetrahydrofolate + ADP + Phosphate in the cytoplasm. formate-tetrahydrofolate ligase (EC 6.3.4.3), no gene assigned.
- 10-Formyltetrahydrofolate + H+ -> 5,10-Methenyltetrahydrofolate + H2O in the cytoplasm. MTHFC_reverse, encoded by folD [b0529].
- 5,10-Methenyltetrahydrofolate + H2O -> 5-Formyltetrahydrofolate + H+ in the cytoplasm. Tetrahydrofolate aminomethyltransferase (EC 2.1.2.10), encoded by glyA [b2551].
- NADPH + 5,10-Methenyltetrahydrofolate -> NADP+ + 5,10-Methylenetetrahydrofolate in the cytoplasm. MTHFD_reverse, encoded by folD [b0529].
- NADP+ + 5,10-Methylenetetrahydrofolate -> NADPH + 5,10-Methenyltetrahydrofolate in the cytoplasm. methylenetetrahydrofolate dehydrogenase (NADP) (EC 1.5.1.5), encoded by folD [b0529].
- NADH + 2 H+ + 5,10-Methylenetetrahydrofolate -> 5-Methyltetrahydrofolate + NAD+ in the cytoplasm. 5,10-methylenetetrahydrofolate reductase (NADH) (EC 1.5.1.20), encoded by metF [b3941].
- Glycine + 5,6,7,8-Tetrahydrofolate + NAD+ -> NADH + 5,10-Methylenetetrahydrofolate + CO2 + Ammonium in the cytoplasm. Glycine Cleavage System (EC 1.4.4.2, 1.8.1.4, 2.1.2.10), encoded by gcvH [b2904] and gcvP [b2903] and gcvT [b2905] and lpd [b0116].

Genes: fau, purU, aldA, gcvH, gcvP, gcvT, lpd, folD, metF, glyA